Biosynthesis of unsaturated fatty acids in Micrococcus luteus (strain ATCC 4698 / DSM 20030 / JCM 1464 / NBRC 3333 / NCIMB 9278 / NCTC 2665 / VKM Ac-2230)
Subsystem of Path2Models BMID000000140451, a genome-scale metabolic model of Micrococcus luteus (strain ATCC 4698 / DSM 20030 / JCM 1464 / NBRC 3333 / NCIMB 9278 / NCTC 2665 / VKM Ac-2230). It holds 10 reactions and 8 genes.
The model assigns no subsystems; reactions are grouped by the KEGG pathway of their KEGG reaction, so a group may be only a fragment of its pathway. Arrows are two-way because the pipeline did not curate directions.

- CO(2) + 3-Oxostearoyl-[acp] + holo-[acyl-carrier protein] ⇌ carboxyacetyl-[acyl-carrier protein] + palmitoyl-[acyl-carrier protein] in the intracellular. R07762 (EC 2.3.1.179, 2.3.1.199, 2.3.1.41), encoded by Mlut_09290. KEGG R07762.
- H(+) + 3-Oxostearoyl-[acp] + NADPH ⇌ 3-Hydroxyoctadecanoyl-[acp] + NADP(+) in the intracellular. R07763 (EC 1.1.1.100), encoded by Mlut_11580 or Mlut_11730. KEGG R07763.
- H(+) + 3-oxooctadecanoyl-CoA(4-) + NADPH ⇌ 3-hydroxyoctadecanoyl-CoA(4-) + NADP(+) in the intracellular. R07759 (EC 1.1.1.-, 1.1.1.211, 1.1.1.330), encoded by Mlut_11580 or Mlut_11730. KEGG R07759.
- H2O + trans-2-octadecenoyl-CoA(4-) ⇌ 3-hydroxyoctadecanoyl-CoA(4-) in the intracellular. R07760 (EC 4.2.1.-, 4.2.1.134, 4.2.1.17, 4.2.1.74), no gene assigned. KEGG R07760.
- FAD + (6Z,9Z,12Z,15Z,18Z)-Tetracosapentaenoyl-CoA ⇌ FADH2 + (2E,6Z,9Z,12Z,15Z,18Z)-Tetracosahexa-2,6,9,12,15,18-enoyl-CoA in the intracellular. R07950 (EC 1.3.3.6), encoded by Mlut_11700. KEGG R07950.
- H2O + stearoyl-CoA(4-) ⇌ H(+) + CoA + stearate in the intracellular. Stearoyl-CoA hydrolase (EC 3.1.2.2, 3.1.2.20), encoded by Mlut_09760. KEGG R08174.
- H2O + palmitoyl-CoA ⇌ H(+) + palmitate + CoA in the intracellular. Palmitoyl-CoA hydrolase (EC 3.1.2.2, 3.1.2.22), encoded by Mlut_09760 or Mlut_13790 or Mlut_22810. KEGG R01274.
- FAD + (6Z,9Z,12Z,15Z,18Z,21Z)-Tetracosahexaenoyl-CoA ⇌ FADH2 + (2E,6Z,9Z,12Z,15Z,18Z,21Z)-Tetracosahepta-2,6,9,12,15,18,21-enoyl- CoA in the intracellular. R07934 (EC 1.3.3.6), encoded by Mlut_11700. KEGG R07934.
- 2 H(+) + 2 ferrocytochrome b5 + stearoyl-CoA(4-) + dioxygen ⇌ 2 ferricytochrome b5 + 2 H2O + oleoyl-CoA(4-) in the intracellular. steroyl-CoA,hydrogen-donor:oxygen oxidoreductase (EC 1.14.19.1), encoded by MetaCyc_GHH6_2239_MONOMER. KEGG R02222.
- H2O + oleoyl-CoA(4-) ⇌ H(+) + CoA + oleate in the intracellular. Oleoyl-CoA hydrolase (EC 3.1.2.-, 3.1.2.2, 3.1.2.20), encoded by Mlut_09760. KEGG R08176.